Bile acid metabolism in Enterococcus faecium E3083
Subsystem of AGORA2 Enterococcus faecium E3083, a genome-scale metabolic model of Enterococcus faecium E3083, version 2.01. It holds 4 reactions and 1 gene.

1. Glycochenodeoxycholate hydrolysis by bile salt hydrolase (EC 3.5.1.24) (GCDCHOLBHSe)
   glycochenodeoxycholate + H2O => chenodeoxycholate + Glycine + H+  (extracellular space)
   Genes: 1138924.3.765.peg

2. Glycocholate hydrolysis by bile salt hydrolase (EC 3.5.1.24) (GCHOLBHSe)
   glycocholate + H2O => Cholate + Glycine + H+  (extracellular space)
   Genes: 1138924.3.765.peg

3. Taurochenodeoxycholate hydrolysis by bile salt hydrolase (EC 3.5.1.24, EC 3.5.1.74) (TCDCHOLBHSe)
   H2O + taurochenodeoxycholate => chenodeoxycholate + H+ + Taurine  (extracellular space)
   Genes: 1138924.3.765.peg

4. Taurocholate hydrolysis by bile salt hydrolase (EC 3.5.1.24) (TCHOLBHSe)
   H2O + taurocholate => Cholate + H+ + Taurine  (extracellular space)
   Genes: 1138924.3.765.peg